Thiamine metabolism in Bifidobacteriaceae bacterium NR026
Subsystem of 2026098.4 (emmamglass/bacterialvaginosis_interactions), a genome-scale metabolic model of Bifidobacteriaceae bacterium NR026. It holds 6 reactions and 4 genes.
The model file names no subsystems; reactions are grouped by the subsystem or pathway that their identifiers have in BiGG, VMH, KEGG or MetaCyc, so a group may be only a fragment of its pathway.
Identifiers like gvh:HMPREF9231_0090 are KEGG genes, often of other species, which seem to stand in for this genome's matching genes.

- 4-Methyl-5--2-hydroxyethyl-thiazole + ATP ⇌ 4-Methyl-5--2-phosphoethyl-thiazole + ADP + H+ in the cytosol. Hydroxyethylthiazole Kinase (EC 2.7.1.50), encoded by gvh:HMPREF9231_0090.
- Toxopyrimidine + ATP ⇌ ADP + H+ + 4-Amino-5-phosphomethyl-2-methylpyrimidine in the cytosol. Hydroxymethylpyrimidine Kinase (Phosphorylating) (EC 2.7.1.49), encoded by gvg:HMPREF0421_20209.
- 4-Amino-5-phosphomethyl-2-methylpyrimidine + ATP ⇌ 4-Amino-2-methyl-5-diphosphomethylpyrimidine + ADP in the cytosol. Hydroxymethylpyrimidine Phosphokinase (EC 2.7.4.7), encoded by gvg:HMPREF0421_20209.
- Thiamine phosphate + H2O → Thiamin + Phosphate + H+ in the cytosol. Rxnqt-4191.D (EC 3.1.3.-, 3.1.3.100, 3.1.3.2), encoded by psuu:Psuf_007680.
- ATP + Thiamin ⇌ AMP + TPP + H+ in the cytosol. Thiamine Pyrophosphokinase (EC 2.7.6.2), encoded by gvg:HMPREF0421_21167.
- H2O + TPP ⇌ Phosphate + H+ + Thiamine phosphate in the cytosol. Thiamin Diphosphate Phosphohydrolase (EC 3.6.1.15), encoded by psuu:Psuf_007680.